One subsystem of Path2Models BMID000000141812, a genome-scale metabolic model of Arthromitus sp. (strain SFB-mouse-Japan): 11 reactions and 5 genes.
The model assigns no subsystems; reactions are grouped by the KEGG pathway of their KEGG reaction, so a group may be only a fragment of its pathway. Arrows are two-way because the pipeline did not curate directions.

reaction | equation | compartment | EC | gene rule | PMID
L-Glutamate:ammonia ligase (ADP-forming) | H(+) + L-glutamine zwitterion + ADP + phosphate <=> NH4(+) + ATP + L-glutamate | intracellular | 6.3.1.2 | SFBM_1473 | -
N-Formyl-L-kynurenine amidohydrolase | H(+) + L-kynurenine zwitterion + formate <=> N-formyl-L-kynurenine zwitterion + H2O | intracellular | 3.5.1.9 | SFBM_0397 | -
Glycolate:NAD+ oxidoreductase | H(+) + NADH(2-) + glyoxylate <=> glycolate + NAD(+) | intracellular | 1.1.1.26, 1.1.1.29, 1.1.1.79 | SFBM_1041 | -
glycolate:NADP+ oxidoreductase | H(+) + NADPH + glyoxylate <=> glycolate + NADP(+) | intracellular | 1.1.1.26, 1.1.1.79 | SFBM_1041 | -
Glycolate:oxygen 2-oxidoreductase | hydrogen peroxide + glyoxylate <=> glycolate + dioxygen | intracellular | 1.1.3.-, 1.1.3.15 | SFBM_1041 | -
glycolate:acceptor 2-oxidoreductase | AH2 + glyoxylate <=> glycolate + an oxidized electron acceptor | intracellular | 1.1.99.14 | SFBM_1041 | -
hydrogen-peroxide:hydrogen-peroxide oxidoreductase | 2 H2O + dioxygen <=> 2 hydrogen peroxide | intracellular | 1.11.1.21, 1.11.1.6 | SFBM_1159 | -
D-Glycerate:NADP+ 2-oxidoreductase | H(+) + 3-hydroxypyruvate + NADPH <=> D-glycerate + NADP(+) | intracellular | 1.1.1.79, 1.1.1.81, 1.1.1.92 | SFBM_1041 | -
D-Glycerate:NAD+ 2-oxidoreductase | H(+) + NADH(2-) + 3-hydroxypyruvate <=> D-glycerate + NAD(+) | intracellular | 1.1.1.26, 1.1.1.29, 1.1.1.79, 1.1.1.81 | SFBM_1041 | -
5,10-Methylenetetrahydrofolate:glycine hydroxymethyltransferase | (6R)-5,10-methylenetetrahydrofolate + H2O + glycine <=> L-serine + (6S)-5,6,7,8-tetrahydrofolate | intracellular | 2.1.2.1 | SFBM_0854 | -
L-Serine:glyoxylate aminotransferase | L-serine + glyoxylate <=> glycine + 3-hydroxypyruvate | intracellular | 2.6.1.45 | SFBM_0854 | -

Subsystem: Glyoxylate and dicarboxylate metabolism